One subsystem of AGORA2 Bacillus mycoides DSM 2048, a genome-scale metabolic model of Bacillus mycoides DSM 2048, version 2.01: 15 reactions and 9 genes.

1. 1-deoxy-D-xylulose 5-phosphate synthase, EC 4.1.3.37
   Glyceraldehyde 3-phosphate + H+ + Pyruvate -> CO2 + 1-deoxy-D-xylulose 5-phosphate  (cytosol)
   Genes: 526997.3.4547.peg
   MetaNetX MNXR55306

2. 1-deoxy-D-xylulose reductoisomerase, reversible, EC 1.1.1.267
   1-deoxy-D-xylulose 5-phosphate + H+ + NADPH <-> 2-C-methyl-D-erythritol 4-phosphate + NADP+  (cytosol)
   Genes: g.2087.peg.2392 or g.2087.peg.3927
   MetaNetX MNXR1818

3. 2-C-methyl-D-erythritol 4-phosphate cytidylyltransferase, EC 2.7.7.60
   2-C-methyl-D-erythritol 4-phosphate + CTP + H+ -> 4-(cytidine 5-diphospho)-2-C-methyl-D-erythritol + Diphosphate  (cytosol)
   Genes: g.2087.peg.1848
   MetaNetX MNXR69431

4. 4-(cytidine 5-diphospho)-2-C-methyl-D-erythritol kinase, EC 2.7.1.148
   4-(cytidine 5-diphospho)-2-C-methyl-D-erythritol + ATP -> 2-phospho-4-(cytidine 5-diphospho)-2-C-methyl-D-erythritol + ADP + H+  (cytosol)
   Genes: g.2087.peg.965
   MetaNetX MNXR1102

5. 2-C-methyl-D-erythritol 2,4-cyclodiphosphate synthase, EC 4.6.1.12
   2-phospho-4-(cytidine 5-diphospho)-2-C-methyl-D-erythritol -> 2-C-methyl-D-erythritol 2,4-cyclodiphosphate + CMP  (cytosol)
   Genes: g.2087.peg.1233
   MetaNetX MNXR3474

6. 2C-methyl-D-erythritol 2,4 cyclodiphosphate dehydratase, EC 1.17.7.1
   2-C-methyl-D-erythritol 2,4-cyclodiphosphate + NADH -> 1-hydroxy-2-methyl-2-(E)-butenyl 4-diphosphate + H2O + NAD+  (cytosol)
   MetaNetX MNXR55700

7. 1-hydroxy-2-methyl-2-(E)-butenyl 4-diphosphate reductase (dmpp), EC 1.17.1.2
   1-hydroxy-2-methyl-2-(E)-butenyl 4-diphosphate + H+ + NADH -> Dimethylallyl diphosphate + H2O + NAD+  (cytosol)
   Genes: g.2087.peg.3887
   MetaNetX MNXR68731

8. 4-hydroxy-3-methylbut-2-enyl diphosphate reductase (NADP), reversible, EC 1.17.1.2
   1-hydroxy-2-methyl-2-(E)-butenyl 4-diphosphate + H+ + NADPH <-> Dimethylallyl diphosphate + H2O + NADP+  (cytosol)
   Genes: g.2087.peg.3887
   MetaNetX MNXR71767

9. 1-hydroxy-2-methyl-2-(E)-butenyl 4-diphosphate reductase (ipdp), EC 1.17.1.2
   1-hydroxy-2-methyl-2-(E)-butenyl 4-diphosphate + H+ + NADH -> H2O + Isopentenyl diphosphate + NAD+  (cytosol)
   Genes: g.2087.peg.3887
   MetaNetX MNXR55660

10. geranylgeranyltranstransferase, EC 2.5.1.81
   2-trans,6-trans,10-trans-geranylgeranyl diphosphate(3-) + Isopentenyl diphosphate -> all-trans-Pentaprenyl diphosphate + Diphosphate  (cytosol)
   Genes: g.2087.peg.163 or g.2087.peg.937
   MetaNetX MNXR71442

11. trans-pentaprenyltranstransferase, EC 2.5.1.90
   Isopentenyl diphosphate + all-trans-Pentaprenyl diphosphate -> all-trans-Hexaprenyl diphosphate + Diphosphate  (cytosol)
   Genes: g.2087.peg.163 or g.2087.peg.937
   MetaNetX MNXR74519

12. trans-hexaprenyltranstransferase, EC 2.5.1.30
   all-trans-Hexaprenyl diphosphate + Isopentenyl diphosphate -> all-trans-Heptaprenyl diphosphate + Diphosphate  (cytosol)
   Genes: g.2087.peg.937 and g.2087.peg.163
   MetaNetX MNXR69238

13. all-trans-Heptaprenyltransferase, EC 2.5.1.90
   all-trans-Heptaprenyl diphosphate + Isopentenyl diphosphate -> all-trans-Octaprenyl diphosphate + Diphosphate  (cytosol)
   MetaNetX MNXR74518

14. prenyl transferase, EC 2.5.1.30
   Farnesyl diphosphate + 4 Isopentenyl diphosphate -> all-trans-Heptaprenyl diphosphate + 4 Diphosphate  (cytosol)

15. isopentenyl-diphosphateNAD(P)+ oxidoreductase, EC 1.17.1.2
   1-hydroxy-2-methyl-2-(E)-butenyl 4-diphosphate + H+ + NADPH -> H2O + Isopentenyl diphosphate + NADP+  (cytosol)
   Genes: g.2087.peg.3887
   MetaNetX MNXR57060

Subsystem: Terpenoid backbone biosynthesis